# Lipid phosphate phosphohydrolase 1 (gene PPAP2A, UniProt O14494, HMDBP00237, locus 5q11); also called PAP-2a, PAP2-alpha, PAP2a, Phosphatidate phosphohydrolase type 2a, Phosphatidic acid phosphatase 2a (part 10 of 13)

Organism: Homo sapiens

## Associated metabolites
PA(22:1(13Z)/18:1(12Z)-2OH(9,10)); PA(22:1(13Z)/18:1(12Z)-O(9S,10R)); PA(22:1(13Z)/18:1(9Z)); PA(22:1(13Z)/18:1(9Z)-O(12,13)); PA(22:1(13Z)/18:2(10E,12Z)+=O(9)); PA(22:1(13Z)/18:2(9Z,11E)+=O(13)); PA(22:1(13Z)/18:2(9Z,12Z)); PA(22:1(13Z)/18:3(10,12,15)-OH(9)); PA(22:1(13Z)/18:3(6Z,9Z,12Z)); PA(22:1(13Z)/18:3(9,11,15)-OH(13)); PA(22:1(13Z)/18:3(9Z,12Z,15Z)); PA(22:1(13Z)/18:4(6Z,9Z,12Z,15Z)); PA(22:1(13Z)/19:2(10Z,13Z)); PA(22:1(13Z)/20:0); PA(22:1(13Z)/20:1(11Z)); PA(22:1(13Z)/20:2(11Z,14Z)); PA(22:1(13Z)/20:3(5Z,11Z,14Z)-O(8,9)); PA(22:1(13Z)/20:3(5Z,8Z,11Z)); PA(22:1(13Z)/20:3(5Z,8Z,11Z)-O(14R,15S)); PA(22:1(13Z)/20:3(5Z,8Z,14Z)-O(11S,12R)); PA(22:1(13Z)/20:3(6,8,11)-OH(5)); PA(22:1(13Z)/20:3(8Z,11Z,14Z)); PA(22:1(13Z)/20:3(8Z,11Z,14Z)-2OH(5,6)); PA(22:1(13Z)/20:3(8Z,11Z,14Z)-O(5,6)); PA(22:1(13Z)/20:4(5E,8Z,12Z,14Z)-OH(11R)); PA(22:1(13Z)/20:4(5Z,7E,11Z,14Z)-OH(9)); PA(22:1(13Z)/20:4(5Z,8Z,10E,14Z)-OH(12S)); PA(22:1(13Z)/20:4(5Z,8Z,11Z,13E)+=O(15)); PA(22:1(13Z)/20:4(5Z,8Z,11Z,13E)-OH(15S)); PA(22:1(13Z)/20:4(5Z,8Z,11Z,14Z)); PA(22:1(13Z)/20:4(5Z,8Z,11Z,14Z)-OH(16R)); PA(22:1(13Z)/20:4(5Z,8Z,11Z,14Z)-OH(17)); PA(22:1(13Z)/20:4(5Z,8Z,11Z,14Z)-OH(18R)); PA(22:1(13Z)/20:4(5Z,8Z,11Z,14Z)-OH(19S)); PA(22:1(13Z)/20:4(5Z,8Z,11Z,14Z)-OH(20)); PA(22:1(13Z)/20:4(6E,8Z,11Z,13E)-2OH(5S,15S)); PA(22:1(13Z)/20:4(6E,8Z,11Z,14Z)+=O(5)); PA(22:1(13Z)/20:4(6E,8Z,11Z,14Z)-OH(5S)); PA(22:1(13Z)/20:4(6Z,8E,10E,14Z)-2OH(5S,12R)); PA(22:1(13Z)/20:4(7E,9E,11Z,13E)-3OH(5S,6R,15S)); PA(22:1(13Z)/20:4(8Z,11Z,14Z,17Z)); PA(22:1(13Z)/20:4(8Z,11Z,14Z,17Z)-2OH(5S,6R)); PA(22:1(13Z)/20:5(5Z,8Z,10E,14Z,17Z)-OH(12)); PA(22:1(13Z)/20:5(5Z,8Z,11Z,14Z,16E)-OH(18)); PA(22:1(13Z)/20:5(5Z,8Z,11Z,14Z,16E)-OH(18R)); PA(22:1(13Z)/20:5(5Z,8Z,11Z,14Z,17Z)); PA(22:1(13Z)/20:5(6E,8Z,11Z,14Z,17Z)-OH(5)); PA(22:1(13Z)/20:5(7Z,9Z,11E,13E,17Z)-3OH(5,6,15)); PA(22:1(13Z)/22:0); PA(22:1(13Z)/22:1(13Z)); PA(22:1(13Z)/22:2(13Z,16Z)); PA(22:1(13Z)/22:4(7Z,10Z,13Z,16Z)); PA(22:1(13Z)/22:5(4Z,7Z,10Z,13Z,16Z)); PA(22:1(13Z)/22:5(4Z,7Z,10Z,13Z,19Z)-O(16,17)); PA(22:1(13Z)/22:5(7Z,10Z,13Z,16Z,19Z)); PA(22:1(13Z)/22:6(4Z,7Z,10Z,12E,16Z,19Z)-OH(14)); PA(22:1(13Z)/22:6(4Z,7Z,10Z,13E,15E,19Z)-OH(17)); PA(22:1(13Z)/22:6(4Z,7Z,10Z,13Z,16Z,19Z)); PA(22:1(13Z)/22:6(4Z,7Z,11E,13Z,15E,19Z)-2OH(10S,17)); PA(22:1(13Z)/22:6(4Z,8Z,10Z,13Z,16Z,19Z)-OH(7)); PA(22:1(13Z)/22:6(5Z,7Z,10Z,13Z,16Z,19Z)-OH(4)); PA(22:1(13Z)/22:6(5Z,8E,10Z,13Z,15E,19Z)-2OH(7S, 17S)); PA(22:1(13Z)/24:0); PA(22:1(13Z)/24:1(15Z)); PA(22:1(13Z)/5-iso PGF2VI); PA(22:1(13Z)/6 keto-PGF1alpha); PA(22:1(13Z)/LTE4); PA(22:1(13Z)/PGD1); PA(22:1(13Z)/PGD2); PA(22:1(13Z)/PGE1); PA(22:1(13Z)/PGE2); PA(22:1(13Z)/PGF1alpha); PA(22:1(13Z)/PGF2alpha); PA(22:1(13Z)/PGJ2); PA(22:1(13Z)/TXB2); PA(22:2(13Z,16Z)/14:0); PA(22:2(13Z,16Z)/14:1(9Z)); PA(22:2(13Z,16Z)/15:0); PA(22:2(13Z,16Z)/16:0); PA(22:2(13Z,16Z)/16:1(9Z)); PA(22:2(13Z,16Z)/18:0); PA(22:2(13Z,16Z)/18:1(11Z)); PA(22:2(13Z,16Z)/18:1(12Z)-2OH(9,10)); PA(22:2(13Z,16Z)/18:1(12Z)-O(9S,10R)); PA(22:2(13Z,16Z)/18:1(9Z)); PA(22:2(13Z,16Z)/18:1(9Z)-O(12,13)); PA(22:2(13Z,16Z)/18:2(10E,12Z)+=O(9)); PA(22:2(13Z,16Z)/18:2(9Z,11E)+=O(13)); PA(22:2(13Z,16Z)/18:2(9Z,12Z)); PA(22:2(13Z,16Z)/18:3(10,12,15)-OH(9)); PA(22:2(13Z,16Z)/18:3(6Z,9Z,12Z)); PA(22:2(13Z,16Z)/18:3(9,11,15)-OH(13)); PA(22:2(13Z,16Z)/18:3(9Z,12Z,15Z)); PA(22:2(13Z,16Z)/18:4(6Z,9Z,12Z,15Z)); PA(22:2(13Z,16Z)/20:0); PA(22:2(13Z,16Z)/20:1(11Z)); PA(22:2(13Z,16Z)/20:2(11Z,14Z)); PA(22:2(13Z,16Z)/20:3(5Z,11Z,14Z)-O(8,9)); PA(22:2(13Z,16Z)/20:3(5Z,8Z,11Z)); PA(22:2(13Z,16Z)/20:3(5Z,8Z,11Z)-O(14R,15S)); PA(22:2(13Z,16Z)/20:3(5Z,8Z,14Z)-O(11S,12R)); PA(22:2(13Z,16Z)/20:3(6,8,11)-OH(5)); PA(22:2(13Z,16Z)/20:3(8Z,11Z,14Z)); PA(22:2(13Z,16Z)/20:3(8Z,11Z,14Z)-2OH(5,6)); PA(22:2(13Z,16Z)/20:3(8Z,11Z,14Z)-O(5,6)); PA(22:2(13Z,16Z)/20:4(5E,8Z,12Z,14Z)-OH(11R)); PA(22:2(13Z,16Z)/20:4(5Z,7E,11Z,14Z)-OH(9)); PA(22:2(13Z,16Z)/20:4(5Z,8Z,10E,14Z)-OH(12S)); PA(22:2(13Z,16Z)/20:4(5Z,8Z,11Z,13E)+=O(15)); PA(22:2(13Z,16Z)/20:4(5Z,8Z,11Z,13E)-OH(15S)); PA(22:2(13Z,16Z)/20:4(5Z,8Z,11Z,14Z)); PA(22:2(13Z,16Z)/20:4(5Z,8Z,11Z,14Z)-OH(16R)); PA(22:2(13Z,16Z)/20:4(5Z,8Z,11Z,14Z)-OH(17)); PA(22:2(13Z,16Z)/20:4(5Z,8Z,11Z,14Z)-OH(18R)); PA(22:2(13Z,16Z)/20:4(5Z,8Z,11Z,14Z)-OH(19S)); PA(22:2(13Z,16Z)/20:4(5Z,8Z,11Z,14Z)-OH(20)); PA(22:2(13Z,16Z)/20:4(6E,8Z,11Z,13E)-2OH(5S,15S)); PA(22:2(13Z,16Z)/20:4(6E,8Z,11Z,14Z)+=O(5)); PA(22:2(13Z,16Z)/20:4(6E,8Z,11Z,14Z)-OH(5S)); PA(22:2(13Z,16Z)/20:4(6Z,8E,10E,14Z)-2OH(5S,12R)); PA(22:2(13Z,16Z)/20:4(7E,9E,11Z,13E)-3OH(5S,6R,15S)); PA(22:2(13Z,16Z)/20:4(8Z,11Z,14Z,17Z)); PA(22:2(13Z,16Z)/20:4(8Z,11Z,14Z,17Z)-2OH(5S,6R)); PA(22:2(13Z,16Z)/20:5(5Z,8Z,10E,14Z,17Z)-OH(12)); PA(22:2(13Z,16Z)/20:5(5Z,8Z,11Z,14Z,16E)-OH(18)); PA(22:2(13Z,16Z)/20:5(5Z,8Z,11Z,14Z,16E)-OH(18R)); PA(22:2(13Z,16Z)/20:5(5Z,8Z,11Z,14Z,17Z)); PA(22:2(13Z,16Z)/20:5(6E,8Z,11Z,14Z,17Z)-OH(5)); PA(22:2(13Z,16Z)/20:5(7Z,9Z,11E,13E,17Z)-3OH(5,6,15)); PA(22:2(13Z,16Z)/22:0); PA(22:2(13Z,16Z)/22:1(13Z)); PA(22:2(13Z,16Z)/22:2(13Z,16Z)); PA(22:2(13Z,16Z)/22:4(7Z,10Z,13Z,16Z)); PA(22:2(13Z,16Z)/22:5(4Z,7Z,10Z,13Z,16Z)); PA(22:2(13Z,16Z)/22:5(4Z,7Z,10Z,13Z,19Z)-O(16,17)); PA(22:2(13Z,16Z)/22:5(7Z,10Z,13Z,16Z,19Z)); PA(22:2(13Z,16Z)/22:6(4Z,7Z,10Z,12E,16Z,19Z)-OH(14)); PA(22:2(13Z,16Z)/22:6(4Z,7Z,10Z,13E,15E,19Z)-OH(17)); PA(22:2(13Z,16Z)/22:6(4Z,7Z,10Z,13Z,16Z,19Z)); PA(22:2(13Z,16Z)/22:6(4Z,7Z,11E,13Z,15E,19Z)-2OH(10S,17)); PA(22:2(13Z,16Z)/22:6(4Z,8Z,10Z,13Z,16Z,19Z)-OH(7)); PA(22:2(13Z,16Z)/22:6(5Z,7Z,10Z,13Z,16Z,19Z)-OH(4)); PA(22:2(13Z,16Z)/22:6(5Z,8E,10Z,13Z,15E,19Z)-2OH(7S, 17S)); PA(22:2(13Z,16Z)/24:0); PA(22:2(13Z,16Z)/24:1(15Z)); PA(22:2(13Z,16Z)/5-iso PGF2VI); PA(22:2(13Z,16Z)/6 keto-PGF1alpha); PA(22:2(13Z,16Z)/LTE4); PA(22:2(13Z,16Z)/PGD1); PA(22:2(13Z,16Z)/PGD2); PA(22:2(13Z,16Z)/PGE1); PA(22:2(13Z,16Z)/PGE2); PA(22:2(13Z,16Z)/PGF1alpha); PA(22:2(13Z,16Z)/PGF2alpha); PA(22:2(13Z,16Z)/PGJ2); PA(22:2(13Z,16Z)/TXB2); PA(22:4(7Z,10Z,13Z,16Z)/14:0); PA(22:4(7Z,10Z,13Z,16Z)/14:1(9Z)); PA(22:4(7Z,10Z,13Z,16Z)/15:0); PA(22:4(7Z,10Z,13Z,16Z)/16:0); PA(22:4(7Z,10Z,13Z,16Z)/16:1(9Z)); PA(22:4(7Z,10Z,13Z,16Z)/18:0); PA(22:4(7Z,10Z,13Z,16Z)/18:1(11Z)); PA(22:4(7Z,10Z,13Z,16Z)/18:1(12Z)-2OH(9,10)); PA(22:4(7Z,10Z,13Z,16Z)/18:1(12Z)-O(9S,10R)); PA(22:4(7Z,10Z,13Z,16Z)/18:1(9Z)); PA(22:4(7Z,10Z,13Z,16Z)/18:1(9Z)-O(12,13)); PA(22:4(7Z,10Z,13Z,16Z)/18:2(10E,12Z)+=O(9)); PA(22:4(7Z,10Z,13Z,16Z)/18:2(9Z,11E)+=O(13)); PA(22:4(7Z,10Z,13Z,16Z)/18:2(9Z,12Z)); PA(22:4(7Z,10Z,13Z,16Z)/18:3(10,12,15)-OH(9)); PA(22:4(7Z,10Z,13Z,16Z)/18:3(6Z,9Z,12Z)); PA(22:4(7Z,10Z,13Z,16Z)/18:3(9,11,15)-OH(13)); PA(22:4(7Z,10Z,13Z,16Z)/18:3(9Z,12Z,15Z)); PA(22:4(7Z,10Z,13Z,16Z)/18:4(6Z,9Z,12Z,15Z)); PA(22:4(7Z,10Z,13Z,16Z)/20:0); PA(22:4(7Z,10Z,13Z,16Z)/20:1(11Z)); PA(22:4(7Z,10Z,13Z,16Z)/20:2(11Z,14Z)); PA(22:4(7Z,10Z,13Z,16Z)/20:3(5Z,11Z,14Z)-O(8,9)); PA(22:4(7Z,10Z,13Z,16Z)/20:3(5Z,8Z,11Z)); PA(22:4(7Z,10Z,13Z,16Z)/20:3(5Z,8Z,11Z)-O(14R,15S)); PA(22:4(7Z,10Z,13Z,16Z)/20:3(5Z,8Z,14Z)-O(11S,12R)); PA(22:4(7Z,10Z,13Z,16Z)/20:3(6,8,11)-OH(5)); PA(22:4(7Z,10Z,13Z,16Z)/20:3(8Z,11Z,14Z)); PA(22:4(7Z,10Z,13Z,16Z)/20:3(8Z,11Z,14Z)-2OH(5,6)); PA(22:4(7Z,10Z,13Z,16Z)/20:3(8Z,11Z,14Z)-O(5,6)); PA(22:4(7Z,10Z,13Z,16Z)/20:4(5E,8Z,12Z,14Z)-OH(11R)); PA(22:4(7Z,10Z,13Z,16Z)/20:4(5Z,7E,11Z,14Z)-OH(9)); PA(22:4(7Z,10Z,13Z,16Z)/20:4(5Z,8Z,10E,14Z)-OH(12S)); PA(22:4(7Z,10Z,13Z,16Z)/20:4(5Z,8Z,11Z,13E)+=O(15)); PA(22:4(7Z,10Z,13Z,16Z)/20:4(5Z,8Z,11Z,13E)-OH(15S)); PA(22:4(7Z,10Z,13Z,16Z)/20:4(5Z,8Z,11Z,14Z)); PA(22:4(7Z,10Z,13Z,16Z)/20:4(5Z,8Z,11Z,14Z)-OH(16R)); PA(22:4(7Z,10Z,13Z,16Z)/20:4(5Z,8Z,11Z,14Z)-OH(17)); PA(22:4(7Z,10Z,13Z,16Z)/20:4(5Z,8Z,11Z,14Z)-OH(18R)); PA(22:4(7Z,10Z,13Z,16Z)/20:4(5Z,8Z,11Z,14Z)-OH(19S)); PA(22:4(7Z,10Z,13Z,16Z)/20:4(5Z,8Z,11Z,14Z)-OH(20)); PA(22:4(7Z,10Z,13Z,16Z)/20:4(6E,8Z,11Z,13E)-2OH(5S,15S)); PA(22:4(7Z,10Z,13Z,16Z)/20:4(6E,8Z,11Z,14Z)+=O(5)); PA(22:4(7Z,10Z,13Z,16Z)/20:4(6E,8Z,11Z,14Z)-OH(5S)); PA(22:4(7Z,10Z,13Z,16Z)/20:4(6Z,8E,10E,14Z)-2OH(5S,12R)); PA(22:4(7Z,10Z,13Z,16Z)/20:4(7E,9E,11Z,13E)-3OH(5S,6R,15S)); PA(22:4(7Z,10Z,13Z,16Z)/20:4(8Z,11Z,14Z,17Z)); PA(22:4(7Z,10Z,13Z,16Z)/20:4(8Z,11Z,14Z,17Z)-2OH(5S,6R)); PA(22:4(7Z,10Z,13Z,16Z)/20:5(5Z,8Z,10E,14Z,17Z)-OH(12)); PA(22:4(7Z,10Z,13Z,16Z)/20:5(5Z,8Z,11Z,14Z,16E)-OH(18)); PA(22:4(7Z,10Z,13Z,16Z)/20:5(5Z,8Z,11Z,14Z,16E)-OH(18R)); PA(22:4(7Z,10Z,13Z,16Z)/20:5(5Z,8Z,11Z,14Z,17Z)); PA(22:4(7Z,10Z,13Z,16Z)/20:5(6E,8Z,11Z,14Z,17Z)-OH(5)); PA(22:4(7Z,10Z,13Z,16Z)/20:5(7Z,9Z,11E,13E,17Z)-3OH(5,6,15)); PA(22:4(7Z,10Z,13Z,16Z)/22:0); PA(22:4(7Z,10Z,13Z,16Z)/22:1(13Z)); PA(22:4(7Z,10Z,13Z,16Z)/22:2(13Z,16Z)); PA(22:4(7Z,10Z,13Z,16Z)/22:4(7Z,10Z,13Z,16Z)); PA(22:4(7Z,10Z,13Z,16Z)/22:5(4Z,7Z,10Z,13Z,16Z)); PA(22:4(7Z,10Z,13Z,16Z)/22:5(4Z,7Z,10Z,13Z,19Z)-O(16,17)); PA(22:4(7Z,10Z,13Z,16Z)/22:5(7Z,10Z,13Z,16Z,19Z)); PA(22:4(7Z,10Z,13Z,16Z)/22:6(4Z,7Z,10Z,12E,16Z,19Z)-OH(14)); PA(22:4(7Z,10Z,13Z,16Z)/22:6(4Z,7Z,10Z,13E,15E,19Z)-OH(17)); PA(22:4(7Z,10Z,13Z,16Z)/22:6(4Z,7Z,10Z,13Z,16Z,19Z)); PA(22:4(7Z,10Z,13Z,16Z)/22:6(4Z,7Z,11E,13Z,15E,19Z)-2OH(10S,17)); PA(22:4(7Z,10Z,13Z,16Z)/22:6(4Z,8Z,10Z,13Z,16Z,19Z)-OH(7)); PA(22:4(7Z,10Z,13Z,16Z)/22:6(5Z,7Z,10Z,13Z,16Z,19Z)-OH(4)); PA(22:4(7Z,10Z,13Z,16Z)/22:6(5Z,8E,10Z,13Z,15E,19Z)-2OH(7S, 17S)); PA(22:4(7Z,10Z,13Z,16Z)/24:0); PA(22:4(7Z,10Z,13Z,16Z)/24:1(15Z)); PA(22:4(7Z,10Z,13Z,16Z)/5-iso PGF2VI); PA(22:4(7Z,10Z,13Z,16Z)/6 keto-PGF1alpha); PA(22:4(7Z,10Z,13Z,16Z)/LTE4); PA(22:4(7Z,10Z,13Z,16Z)/PGD1); PA(22:4(7Z,10Z,13Z,16Z)/PGD2); PA(22:4(7Z,10Z,13Z,16Z)/PGE1); PA(22:4(7Z,10Z,13Z,16Z)/PGE2); PA(22:4(7Z,10Z,13Z,16Z)/PGF1alpha); PA(22:4(7Z,10Z,13Z,16Z)/PGF2alpha); PA(22:4(7Z,10Z,13Z,16Z)/PGJ2); PA(22:4(7Z,10Z,13Z,16Z)/TXB2); PA(22:5(4Z,7Z,10Z,13Z,16Z)/14:0); PA(22:5(4Z,7Z,10Z,13Z,16Z)/14:1(9Z)); PA(22:5(4Z,7Z,10Z,13Z,16Z)/15:0); PA(22:5(4Z,7Z,10Z,13Z,16Z)/16:0); PA(22:5(4Z,7Z,10Z,13Z,16Z)/16:1(9Z)); PA(22:5(4Z,7Z,10Z,13Z,16Z)/18:0); PA(22:5(4Z,7Z,10Z,13Z,16Z)/18:1(11Z)); PA(22:5(4Z,7Z,10Z,13Z,16Z)/18:1(12Z)-2OH(9,10)); PA(22:5(4Z,7Z,10Z,13Z,16Z)/18:1(12Z)-O(9S,10R)); PA(22:5(4Z,7Z,10Z,13Z,16Z)/18:1(9Z)); PA(22:5(4Z,7Z,10Z,13Z,16Z)/18:1(9Z)-O(12,13)); PA(22:5(4Z,7Z,10Z,13Z,16Z)/18:2(10E,12Z)+=O(9)); PA(22:5(4Z,7Z,10Z,13Z,16Z)/18:2(9Z,11E)+=O(13)); PA(22:5(4Z,7Z,10Z,13Z,16Z)/18:2(9Z,12Z)); PA(22:5(4Z,7Z,10Z,13Z,16Z)/18:3(10,12,15)-OH(9)); PA(22:5(4Z,7Z,10Z,13Z,16Z)/18:3(6Z,9Z,12Z)); PA(22:5(4Z,7Z,10Z,13Z,16Z)/18:3(9,11,15)-OH(13)); PA(22:5(4Z,7Z,10Z,13Z,16Z)/18:3(9Z,12Z,15Z)); PA(22:5(4Z,7Z,10Z,13Z,16Z)/18:4(6Z,9Z,12Z,15Z)); PA(22:5(4Z,7Z,10Z,13Z,16Z)/20:0); PA(22:5(4Z,7Z,10Z,13Z,16Z)/20:1(11Z)); PA(22:5(4Z,7Z,10Z,13Z,16Z)/20:2(11Z,14Z)); PA(22:5(4Z,7Z,10Z,13Z,16Z)/20:3(5Z,11Z,14Z)-O(8,9)); PA(22:5(4Z,7Z,10Z,13Z,16Z)/20:3(5Z,8Z,11Z)); PA(22:5(4Z,7Z,10Z,13Z,16Z)/20:3(5Z,8Z,11Z)-O(14R,15S)); PA(22:5(4Z,7Z,10Z,13Z,16Z)/20:3(5Z,8Z,14Z)-O(11S,12R)); PA(22:5(4Z,7Z,10Z,13Z,16Z)/20:3(6,8,11)-OH(5)); PA(22:5(4Z,7Z,10Z,13Z,16Z)/20:3(8Z,11Z,14Z)); PA(22:5(4Z,7Z,10Z,13Z,16Z)/20:3(8Z,11Z,14Z)-2OH(5,6)); PA(22:5(4Z,7Z,10Z,13Z,16Z)/20:3(8Z,11Z,14Z)-O(5,6)); PA(22:5(4Z,7Z,10Z,13Z,16Z)/20:4(5E,8Z,12Z,14Z)-OH(11R)); PA(22:5(4Z,7Z,10Z,13Z,16Z)/20:4(5Z,7E,11Z,14Z)-OH(9)); PA(22:5(4Z,7Z,10Z,13Z,16Z)/20:4(5Z,8Z,10E,14Z)-OH(12S)); PA(22:5(4Z,7Z,10Z,13Z,16Z)/20:4(5Z,8Z,11Z,13E)+=O(15)); PA(22:5(4Z,7Z,10Z,13Z,16Z)/20:4(5Z,8Z,11Z,13E)-OH(15S)); PA(22:5(4Z,7Z,10Z,13Z,16Z)/20:4(5Z,8Z,11Z,14Z)); PA(22:5(4Z,7Z,10Z,13Z,16Z)/20:4(5Z,8Z,11Z,14Z)-OH(16R)); PA(22:5(4Z,7Z,10Z,13Z,16Z)/20:4(5Z,8Z,11Z,14Z)-OH(18R)); PA(22:5(4Z,7Z,10Z,13Z,16Z)/20:4(5Z,8Z,11Z,14Z)-OH(19S)); PA(22:5(4Z,7Z,10Z,13Z,16Z)/20:4(5Z,8Z,11Z,14Z)-OH(20)); PA(22:5(4Z,7Z,10Z,13Z,16Z)/20:4(6E,8Z,11Z,13E)-2OH(5S,15S)); PA(22:5(4Z,7Z,10Z,13Z,16Z)/20:4(6E,8Z,11Z,14Z)+=O(5)); PA(22:5(4Z,7Z,10Z,13Z,16Z)/20:4(6E,8Z,11Z,14Z)-OH(5S)); PA(22:5(4Z,7Z,10Z,13Z,16Z)/20:4(6Z,8E,10E,14Z)-2OH(5S,12R)); PA(22:5(4Z,7Z,10Z,13Z,16Z)/20:4(7E,9E,11Z,13E)-3OH(5S,6R,15S)); PA(22:5(4Z,7Z,10Z,13Z,16Z)/20:4(8Z,11Z,14Z,17Z)); PA(22:5(4Z,7Z,10Z,13Z,16Z)/20:4(8Z,11Z,14Z,17Z)-2OH(5S,6R)); PA(22:5(4Z,7Z,10Z,13Z,16Z)/20:5(5Z,8Z,10E,14Z,17Z)-OH(12)); PA(22:5(4Z,7Z,10Z,13Z,16Z)/20:5(5Z,8Z,11Z,14Z,16E)-OH(18)); PA(22:5(4Z,7Z,10Z,13Z,16Z)/20:5(5Z,8Z,11Z,14Z,16E)-OH(18R)); PA(22:5(4Z,7Z,10Z,13Z,16Z)/20:5(5Z,8Z,11Z,14Z,17Z)); PA(22:5(4Z,7Z,10Z,13Z,16Z)/20:5(6E,8Z,11Z,14Z,17Z)-OH(5)); PA(22:5(4Z,7Z,10Z,13Z,16Z)/20:5(7Z,9Z,11E,13E,17Z)-3OH(5,6,15)); PA(22:5(4Z,7Z,10Z,13Z,16Z)/22:0); PA(22:5(4Z,7Z,10Z,13Z,16Z)/22:1(13Z)); PA(22:5(4Z,7Z,10Z,13Z,16Z)/22:2(13Z,16Z)); PA(22:5(4Z,7Z,10Z,13Z,16Z)/22:4(7Z,10Z,13Z,16Z)); PA(22:5(4Z,7Z,10Z,13Z,16Z)/22:5(4Z,7Z,10Z,13Z,16Z)); PA(22:5(4Z,7Z,10Z,13Z,16Z)/22:5(4Z,7Z,10Z,13Z,19Z)-O(16,17)); PA(22:5(4Z,7Z,10Z,13Z,16Z)/22:5(7Z,10Z,13Z,16Z,19Z)); PA(22:5(4Z,7Z,10Z,13Z,16Z)/22:6(4Z,7Z,10Z,12E,16Z,19Z)-OH(14)); PA(22:5(4Z,7Z,10Z,13Z,16Z)/22:6(4Z,7Z,10Z,13E,15E,19Z)-OH(17)); PA(22:5(4Z,7Z,10Z,13Z,16Z)/22:6(4Z,7Z,10Z,13Z,16Z,19Z)); PA(22:5(4Z,7Z,10Z,13Z,16Z)/22:6(4Z,7Z,11E,13Z,15E,19Z)-2OH(10S,17)); PA(22:5(4Z,7Z,10Z,13Z,16Z)/22:6(4Z,8Z,10Z,13Z,16Z,19Z)-OH(7)); PA(22:5(4Z,7Z,10Z,13Z,16Z)/22:6(5Z,7Z,10Z,13Z,16Z,19Z)-OH(4)); PA(22:5(4Z,7Z,10Z,13Z,16Z)/22:6(5Z,8E,10Z,13Z,15E,19Z)-2OH(7S, 17S)); PA(22:5(4Z,7Z,10Z,13Z,16Z)/24:0); PA(22:5(4Z,7Z,10Z,13Z,16Z)/24:1(15Z)); PA(22:5(4Z,7Z,10Z,13Z,16Z)/5-iso PGF2VI); PA(22:5(4Z,7Z,10Z,13Z,16Z)/6 keto-PGF1alpha); PA(22:5(4Z,7Z,10Z,13Z,16Z)/LTE4); PA(22:5(4Z,7Z,10Z,13Z,16Z)/PGD1); PA(22:5(4Z,7Z,10Z,13Z,16Z)/PGD2); PA(22:5(4Z,7Z,10Z,13Z,16Z)/PGE1); PA(22:5(4Z,7Z,10Z,13Z,16Z)/PGE2); PA(22:5(4Z,7Z,10Z,13Z,16Z)/PGF1alpha); PA(22:5(4Z,7Z,10Z,13Z,16Z)/PGF2alpha); PA(22:5(4Z,7Z,10Z,13Z,16Z)/PGJ2); PA(22:5(4Z,7Z,10Z,13Z,16Z)/TXB2); PA(22:5(4Z,7Z,10Z,13Z,19Z)-O(16,17)/10:0); PA(22:5(4Z,7Z,10Z,13Z,19Z)-O(16,17)/12:0); PA(22:5(4Z,7Z,10Z,13Z,19Z)-O(16,17)/13:0); PA(22:5(4Z,7Z,10Z,13Z,19Z)-O(16,17)/14:0); PA(22:5(4Z,7Z,10Z,13Z,19Z)-O(16,17)/14:1(9Z)); PA(22:5(4Z,7Z,10Z,13Z,19Z)-O(16,17)/15:0); PA(22:5(4Z,7Z,10Z,13Z,19Z)-O(16,17)/16:0); PA(22:5(4Z,7Z,10Z,13Z,19Z)-O(16,17)/16:1(9Z)); PA(22:5(4Z,7Z,10Z,13Z,19Z)-O(16,17)/17:0); PA(22:5(4Z,7Z,10Z,13Z,19Z)-O(16,17)/18:0); PA(22:5(4Z,7Z,10Z,13Z,19Z)-O(16,17)/18:1(11Z)); PA(22:5(4Z,7Z,10Z,13Z,19Z)-O(16,17)/18:1(9Z)); PA(22:5(4Z,7Z,10Z,13Z,19Z)-O(16,17)/18:2(9Z,11Z)); PA(22:5(4Z,7Z,10Z,13Z,19Z)-O(16,17)/18:2(9Z,12Z)); PA(22:5(4Z,7Z,10Z,13Z,19Z)-O(16,17)/18:3(6Z,9Z,12Z)); PA(22:5(4Z,7Z,10Z,13Z,19Z)-O(16,17)/18:3(9Z,12Z,15Z)); PA(22:5(4Z,7Z,10Z,13Z,19Z)-O(16,17)/18:4(6Z,9Z,12Z,15Z)); PA(22:5(4Z,7Z,10Z,13Z,19Z)-O(16,17)/19:0); PA(22:5(4Z,7Z,10Z,13Z,19Z)-O(16,17)/19:2(10Z,13Z)); PA(22:5(4Z,7Z,10Z,13Z,19Z)-O(16,17)/20:0); PA(22:5(4Z,7Z,10Z,13Z,19Z)-O(16,17)/20:1(11Z)); PA(22:5(4Z,7Z,10Z,13Z,19Z)-O(16,17)/20:2(11Z,14Z)); PA(22:5(4Z,7Z,10Z,13Z,19Z)-O(16,17)/20:3(5Z,8Z,11Z)); PA(22:5(4Z,7Z,10Z,13Z,19Z)-O(16,17)/20:3(8Z,11Z,14Z)); PA(22:5(4Z,7Z,10Z,13Z,19Z)-O(16,17)/20:4(5Z,8Z,11Z,14Z)); PA(22:5(4Z,7Z,10Z,13Z,19Z)-O(16,17)/20:4(8Z,11Z,14Z,17Z)); PA(22:5(4Z,7Z,10Z,13Z,19Z)-O(16,17)/20:5(5Z,8Z,11Z,14Z,17Z)); PA(22:5(4Z,7Z,10Z,13Z,19Z)-O(16,17)/21:0); PA(22:5(4Z,7Z,10Z,13Z,19Z)-O(16,17)/22:0); PA(22:5(4Z,7Z,10Z,13Z,19Z)-O(16,17)/22:1(13Z)); PA(22:5(4Z,7Z,10Z,13Z,19Z)-O(16,17)/22:2(13Z,16Z)); PA(22:5(4Z,7Z,10Z,13Z,19Z)-O(16,17)/22:4(7Z,10Z,13Z,16Z)); PA(22:5(4Z,7Z,10Z,13Z,19Z)-O(16,17)/22:5(4Z,7Z,10Z,13Z,16Z)); PA(22:5(4Z,7Z,10Z,13Z,19Z)-O(16,17)/22:5(7Z,10Z,13Z,16Z,19Z)); PA(22:5(4Z,7Z,10Z,13Z,19Z)-O(16,17)/22:6(4Z,7Z,10Z,13Z,16Z,19Z)); PA(22:5(4Z,7Z,10Z,13Z,19Z)-O(16,17)/24:0); PA(22:5(4Z,7Z,10Z,13Z,19Z)-O(16,17)/24:1(15Z)); PA(22:5(4Z,7Z,10Z,13Z,19Z)-O(16,17)/2:0); PA(22:5(4Z,7Z,10Z,13Z,19Z)-O(16,17)/8:0); PA(22:5(4Z,7Z,10Z,13Z,19Z)-O(16,17)/a-13:0); PA(22:5(4Z,7Z,10Z,13Z,19Z)-O(16,17)/a-15:0); PA(22:5(4Z,7Z,10Z,13Z,19Z)-O(16,17)/a-17:0); PA(22:5(4Z,7Z,10Z,13Z,19Z)-O(16,17)/a-21:0); PA(22:5(4Z,7Z,10Z,13Z,19Z)-O(16,17)/a-25:0); PA(22:5(4Z,7Z,10Z,13Z,19Z)-O(16,17)/i-12:0); PA(22:5(4Z,7Z,10Z,13Z,19Z)-O(16,17)/i-13:0); PA(22:5(4Z,7Z,10Z,13Z,19Z)-O(16,17)/i-14:0); PA(22:5(4Z,7Z,10Z,13Z,19Z)-O(16,17)/i-15:0); PA(22:5(4Z,7Z,10Z,13Z,19Z)-O(16,17)/i-16:0); PA(22:5(4Z,7Z,10Z,13Z,19Z)-O(16,17)/i-17:0); PA(22:5(4Z,7Z,10Z,13Z,19Z)-O(16,17)/i-18:0); PA(22:5(4Z,7Z,10Z,13Z,19Z)-O(16,17)/i-19:0); PA(22:5(4Z,7Z,10Z,13Z,19Z)-O(16,17)/i-20:0); PA(22:5(4Z,7Z,10Z,13Z,19Z)-O(16,17)/i-21:0); PA(22:5(4Z,7Z,10Z,13Z,19Z)-O(16,17)/i-22:0); PA(22:5(4Z,7Z,10Z,13Z,19Z)-O(16,17)/i-24:0); PA(22:5(4Z,7Z,10Z,13Z,19Z)-O(16,17)/P-16:0); PA(22:5(7Z,10Z,13Z,16Z,19Z)/14:0); PA(22:5(7Z,10Z,13Z,16Z,19Z)/14:1(9Z)); PA(22:5(7Z,10Z,13Z,16Z,19Z)/15:0); PA(22:5(7Z,10Z,13Z,16Z,19Z)/16:0); PA(22:5(7Z,10Z,13Z,16Z,19Z)/16:1(9Z)); PA(22:5(7Z,10Z,13Z,16Z,19Z)/18:0); PA(22:5(7Z,10Z,13Z,16Z,19Z)/18:1(11Z)); PA(22:5(7Z,10Z,13Z,16Z,19Z)/18:1(12Z)-2OH(9,10)); PA(22:5(7Z,10Z,13Z,16Z,19Z)/18:1(12Z)-O(9S,10R)); PA(22:5(7Z,10Z,13Z,16Z,19Z)/18:1(9Z)); PA(22:5(7Z,10Z,13Z,16Z,19Z)/18:1(9Z)-O(12,13)); PA(22:5(7Z,10Z,13Z,16Z,19Z)/18:2(10E,12Z)+=O(9)); PA(22:5(7Z,10Z,13Z,16Z,19Z)/18:2(9Z,11E)+=O(13)); PA(22:5(7Z,10Z,13Z,16Z,19Z)/18:2(9Z,12Z)); PA(22:5(7Z,10Z,13Z,16Z,19Z)/18:3(10,12,15)-OH(9)); PA(22:5(7Z,10Z,13Z,16Z,19Z)/18:3(6Z,9Z,12Z)); PA(22:5(7Z,10Z,13Z,16Z,19Z)/18:3(9,11,15)-OH(13)); PA(22:5(7Z,10Z,13Z,16Z,19Z)/18:3(9Z,12Z,15Z)); PA(22:5(7Z,10Z,13Z,16Z,19Z)/18:4(6Z,9Z,12Z,15Z)); PA(22:5(7Z,10Z,13Z,16Z,19Z)/20:0); PA(22:5(7Z,10Z,13Z,16Z,19Z)/20:1(11Z)); PA(22:5(7Z,10Z,13Z,16Z,19Z)/20:2(11Z,14Z)); PA(22:5(7Z,10Z,13Z,16Z,19Z)/20:3(5Z,11Z,14Z)-O(8,9)); PA(22:5(7Z,10Z,13Z,16Z,19Z)/20:3(5Z,8Z,11Z)); PA(22:5(7Z,10Z,13Z,16Z,19Z)/20:3(5Z,8Z,11Z)-O(14R,15S)); PA(22:5(7Z,10Z,13Z,16Z,19Z)/20:3(5Z,8Z,14Z)-O(11S,12R)); PA(22:5(7Z,10Z,13Z,16Z,19Z)/20:3(6,8,11)-OH(5)); PA(22:5(7Z,10Z,13Z,16Z,19Z)/20:3(8Z,11Z,14Z)); PA(22:5(7Z,10Z,13Z,16Z,19Z)/20:3(8Z,11Z,14Z)-2OH(5,6)); PA(22:5(7Z,10Z,13Z,16Z,19Z)/20:3(8Z,11Z,14Z)-O(5,6)); PA(22:5(7Z,10Z,13Z,16Z,19Z)/20:4(5E,8Z,12Z,14Z)-OH(11R)); PA(22:5(7Z,10Z,13Z,16Z,19Z)/20:4(5Z,7E,11Z,14Z)-OH(9)); PA(22:5(7Z,10Z,13Z,16Z,19Z)/20:4(5Z,8Z,10E,14Z)-OH(12S)); PA(22:5(7Z,10Z,13Z,16Z,19Z)/20:4(5Z,8Z,11Z,13E)+=O(15)); PA(22:5(7Z,10Z,13Z,16Z,19Z)/20:4(5Z,8Z,11Z,13E)-OH(15S)); PA(22:5(7Z,10Z,13Z,16Z,19Z)/20:4(5Z,8Z,11Z,14Z)); PA(22:5(7Z,10Z,13Z,16Z,19Z)/20:4(5Z,8Z,11Z,14Z)-OH(16R)); PA(22:5(7Z,10Z,13Z,16Z,19Z)/20:4(5Z,8Z,11Z,14Z)-OH(17)); PA(22:5(7Z,10Z,13Z,16Z,19Z)/20:4(5Z,8Z,11Z,14Z)-OH(18R)); PA(22:5(7Z,10Z,13Z,16Z,19Z)/20:4(5Z,8Z,11Z,14Z)-OH(19S)); PA(22:5(7Z,10Z,13Z,16Z,19Z)/20:4(5Z,8Z,11Z,14Z)-OH(20)); PA(22:5(7Z,10Z,13Z,16Z,19Z)/20:4(6E,8Z,11Z,13E)-2OH(5S,15S)); PA(22:5(7Z,10Z,13Z,16Z,19Z)/20:4(6E,8Z,11Z,14Z)+=O(5)); PA(22:5(7Z,10Z,13Z,16Z,19Z)/20:4(6E,8Z,11Z,14Z)-OH(5S)); PA(22:5(7Z,10Z,13Z,16Z,19Z)/20:4(6Z,8E,10E,14Z)-2OH(5S,12R)); PA(22:5(7Z,10Z,13Z,16Z,19Z)/20:4(7E,9E,11Z,13E)-3OH(5S,6R,15S)); PA(22:5(7Z,10Z,13Z,16Z,19Z)/20:4(8Z,11Z,14Z,17Z)); PA(22:5(7Z,10Z,13Z,16Z,19Z)/20:4(8Z,11Z,14Z,17Z)-2OH(5S,6R)); PA(22:5(7Z,10Z,13Z,16Z,19Z)/20:5(5Z,8Z,10E,14Z,17Z)-OH(12)); PA(22:5(7Z,10Z,13Z,16Z,19Z)/20:5(5Z,8Z,11Z,14Z,16E)-OH(18)); PA(22:5(7Z,10Z,13Z,16Z,19Z)/20:5(5Z,8Z,11Z,14Z,16E)-OH(18R)); PA(22:5(7Z,10Z,13Z,16Z,19Z)/20:5(5Z,8Z,11Z,14Z,17Z)); PA(22:5(7Z,10Z,13Z,16Z,19Z)/20:5(6E,8Z,11Z,14Z,17Z)-OH(5)); PA(22:5(7Z,10Z,13Z,16Z,19Z)/20:5(7Z,9Z,11E,13E,17Z)-3OH(5,6,15)); PA(22:5(7Z,10Z,13Z,16Z,19Z)/22:0); PA(22:5(7Z,10Z,13Z,16Z,19Z)/22:1(13Z)); PA(22:5(7Z,10Z,13Z,16Z,19Z)/22:2(13Z,16Z)); PA(22:5(7Z,10Z,13Z,16Z,19Z)/22:4(7Z,10Z,13Z,16Z)); PA(22:5(7Z,10Z,13Z,16Z,19Z)/22:5(4Z,7Z,10Z,13Z,16Z)); PA(22:5(7Z,10Z,13Z,16Z,19Z)/22:5(4Z,7Z,10Z,13Z,19Z)-O(16,17)); PA(22:5(7Z,10Z,13Z,16Z,19Z)/22:5(7Z,10Z,13Z,16Z,19Z)); PA(22:5(7Z,10Z,13Z,16Z,19Z)/22:6(4Z,7Z,10Z,12E,16Z,19Z)-OH(14)); PA(22:5(7Z,10Z,13Z,16Z,19Z)/22:6(4Z,7Z,10Z,13E,15E,19Z)-OH(17)); PA(22:5(7Z,10Z,13Z,16Z,19Z)/22:6(4Z,7Z,10Z,13Z,16Z,19Z)); PA(22:5(7Z,10Z,13Z,16Z,19Z)/22:6(4Z,7Z,11E,13Z,15E,19Z)-2OH(10S,17)); PA(22:5(7Z,10Z,13Z,16Z,19Z)/22:6(4Z,8Z,10Z,13Z,16Z,19Z)-OH(7)); PA(22:5(7Z,10Z,13Z,16Z,19Z)/22:6(5Z,7Z,10Z,13Z,16Z,19Z)-OH(4)); PA(22:5(7Z,10Z,13Z,16Z,19Z)/22:6(5Z,8E,10Z,13Z,15E,19Z)-2OH(7S, 17S)); PA(22:5(7Z,10Z,13Z,16Z,19Z)/24:0); PA(22:5(7Z,10Z,13Z,16Z,19Z)/24:1(15Z)); PA(22:5(7Z,10Z,13Z,16Z,19Z)/5-iso PGF2VI); PA(22:5(7Z,10Z,13Z,16Z,19Z)/6 keto-PGF1alpha); PA(22:5(7Z,10Z,13Z,16Z,19Z)/LTE4); PA(22:5(7Z,10Z,13Z,16Z,19Z)/PGD1); PA(22:5(7Z,10Z,13Z,16Z,19Z)/PGD2); PA(22:5(7Z,10Z,13Z,16Z,19Z)/PGE1); PA(22:5(7Z,10Z,13Z,16Z,19Z)/PGE2); PA(22:5(7Z,10Z,13Z,16Z,19Z)/PGF1alpha); PA(22:5(7Z,10Z,13Z,16Z,19Z)/PGF2alpha); PA(22:5(7Z,10Z,13Z,16Z,19Z)/PGJ2); PA(22:5(7Z,10Z,13Z,16Z,19Z)/TXB2); PA(22:6(4Z,7Z,10Z,12E,16Z,19Z)-OH(14)/10:0); PA(22:6(4Z,7Z,10Z,12E,16Z,19Z)-OH(14)/12:0); PA(22:6(4Z,7Z,10Z,12E,16Z,19Z)-OH(14)/13:0); PA(22:6(4Z,7Z,10Z,12E,16Z,19Z)-OH(14)/14:0); PA(22:6(4Z,7Z,10Z,12E,16Z,19Z)-OH(14)/14:1(9Z)); PA(22:6(4Z,7Z,10Z,12E,16Z,19Z)-OH(14)/15:0); PA(22:6(4Z,7Z,10Z,12E,16Z,19Z)-OH(14)/16:0); PA(22:6(4Z,7Z,10Z,12E,16Z,19Z)-OH(14)/16:1(9Z)); PA(22:6(4Z,7Z,10Z,12E,16Z,19Z)-OH(14)/17:0); PA(22:6(4Z,7Z,10Z,12E,16Z,19Z)-OH(14)/18:0); PA(22:6(4Z,7Z,10Z,12E,16Z,19Z)-OH(14)/18:1(11Z)); PA(22:6(4Z,7Z,10Z,12E,16Z,19Z)-OH(14)/18:1(9Z)); PA(22:6(4Z,7Z,10Z,12E,16Z,19Z)-OH(14)/18:2(9Z,11Z)); PA(22:6(4Z,7Z,10Z,12E,16Z,19Z)-OH(14)/18:2(9Z,12Z)); PA(22:6(4Z,7Z,10Z,12E,16Z,19Z)-OH(14)/18:3(6Z,9Z,12Z)); PA(22:6(4Z,7Z,10Z,12E,16Z,19Z)-OH(14)/18:3(9Z,12Z,15Z)); PA(22:6(4Z,7Z,10Z,12E,16Z,19Z)-OH(14)/18:4(6Z,9Z,12Z,15Z)); PA(22:6(4Z,7Z,10Z,12E,16Z,19Z)-OH(14)/19:0); PA(22:6(4Z,7Z,10Z,12E,16Z,19Z)-OH(14)/19:2(10Z,13Z)); PA(22:6(4Z,7Z,10Z,12E,16Z,19Z)-OH(14)/20:0); PA(22:6(4Z,7Z,10Z,12E,16Z,19Z)-OH(14)/20:1(11Z)); PA(22:6(4Z,7Z,10Z,12E,16Z,19Z)-OH(14)/20:3(5Z,8Z,11Z)); PA(22:6(4Z,7Z,10Z,12E,16Z,19Z)-OH(14)/20:3(8Z,11Z,14Z)); PA(22:6(4Z,7Z,10Z,12E,16Z,19Z)-OH(14)/20:4(5Z,8Z,11Z,14Z)); PA(22:6(4Z,7Z,10Z,12E,16Z,19Z)-OH(14)/20:4(8Z,11Z,14Z,17Z))